One subsystem of Path2Models BMID000000142719, a genome-scale metabolic model of Pleurocapsa sp. PCC 7327: 1 reaction and 3 genes.
The model assigns no subsystems; reactions are grouped by the KEGG pathway of their KEGG reaction, so a group may be only a fragment of its pathway. Arrows are two-way because the pipeline did not curate directions.

1. GDPmannose:dolichyl-phosphate O-beta-D-mannosyltransferase, EC 2.4.1.83
   H(+) + GDP-alpha-D-mannose + Dolichyl phosphate <-> Dolichyl phosphate D-mannose + GDP(2-)  (intracellular)
   Genes: Ple7327_1490 or Ple7327_1845 or Ple7327_2205

Genes: Ple7327_1490, Ple7327_1845, Ple7327_2205

Subsystem: N-Glycan biosynthesis